Purine metabolism in Gardnerella vaginalis
Subsystem of 2702.167 (emmamglass/bacterialvaginosis_interactions), a genome-scale metabolic model of Gardnerella vaginalis. It holds 61 reactions and 56 genes.
The model file names no subsystems; reactions are grouped by the subsystem or pathway that their identifiers have in BiGG, VMH, KEGG or MetaCyc, so a group may be only a fragment of its pathway.
Identifiers like gvg:HMPREF0421_20875 are KEGG genes, often of other species, which seem to stand in for this genome's matching genes.

- PRPP + H2O + L-Glutamine => PPi + 5-Phosphoribosylamine + L-Glutamate + H+ in the cytosol. Glutamine Ribosylpyrophosphate 5-Phosphate Amidotransferase (EC 2.4.2.14), encoded by gvg:HMPREF0421_20875.
- Glycine + ATP + 5-Phosphoribosylamine => GAR + ADP + Phosphate + H+ in the cytosol. Phosphoribosylglycinamide Synthetase (EC 6.3.4.13), encoded by gvg:HMPREF0421_20877.
- 10-Formyltetrahydrofolate + GAR <=> H+ + Tetrahydrofolate + N-Formyl-GAR in the cytosol. Phosphoribosylglycinamide Formyltransferase (EC 2.1.2.2), encoded by gvg:HMPREF0421_20872.
- 10-Formyltetrahydrofolate + AICAR <=> FAICAR + Tetrahydrofolate in the cytosol. 10-Formyltetrahydrofolate:5'-phosphoribosyl-5-amino-4- (EC 2.1.2.3), encoded by gvh:HMPREF9231_0718.
- FAICAR => H2O + IMP in the cytosol. IMP 1,2-hydrolase (decyclizing) (EC 2.1.2.3, 3.5.4.10), encoded by gvh:HMPREF9231_0718.
- IMP + H2O <=> Phosphate + Inosine in the cytosol. 5'-AMP nucleotidase (EC 3.1.3.5, 3.1.3.99), encoded by bih:BIP78_1623.
- Inosine + H2O <=> HYXN + beta-D-Ribofuranose in the cytosol. Inosinase (EC 3.2.2.1, 3.2.2.2), encoded by gva:HMPREF0424_1044 or gvh:HMPREF9231_1032 or gvg:HMPREF0421_21146 or gva:HMPREF0424_0577.
- PRPP + HYXN => PPi + H+ + IMP in the cytosol. Hypoxanthine Phosphoribosyltransferase (EC 2.4.2.8), encoded by gvg:HMPREF0421_20441.
- H2O + NAD + IMP <=> NADH + H+ + XMP in the cytosol. IMP dehydrogenase (EC 1.1.1.205), encoded by gvh:HMPREF9231_0768 or gvg:HMPREF0421_20943.
- NH3 + ATP + XMP => PPi + AMP + 3 H+ + GMP in the cytosol. Gmp Synthetase (EC 6.3.4.1, 6.3.5.2), encoded by gvh:HMPREF9231_0973.
- H2O + GMP <=> Phosphate + Guanosine in the cytosol. 5'-AMP nucleotidase (EC 3.1.3.5), encoded by bih:BIP78_1623.
- Guanosine + H2O <=> Guanine + beta-D-Ribofuranose in the cytosol. Guanosine ribohydrolase (EC 3.2.2.1), encoded by gva:HMPREF0424_1044 or gvh:HMPREF9231_1032 or gvg:HMPREF0421_21146 or gva:HMPREF0424_0577.
- PRPP + Guanine => PPi + H+ + GMP in the cytosol. Diphosphate 5-Phospho-Alpha-D-Ribosyltransferase (EC 2.4.2.22, 2.4.2.7, 2.4.2.8), encoded by syf:Synpcc7942_2454 or gvg:HMPREF0421_20441 or gvg:HMPREF0421_20854 or gvh:HMPREF9231_0433 or psl:Psta_3613.
- ATP + H+ + GMP <=> ADP + GDP in the cytosol. Guanylate Kinase (EC 2.7.4.8), encoded by gvg:HMPREF0421_20760.
- H2O + H+ + Guanine => NH3 + XAN in the cytosol. Guanine Deaminase (EC 3.5.4.3), encoded by rru:Rru_A0650.
- Xanthosine + H2O <=> D-Ribose + XAN in the cytosol. RXN0-363 (EC 3.2.2.1, 3.2.2.8), encoded by gva:HMPREF0424_1044 or gvh:HMPREF9231_1032 or gvg:HMPREF0421_21146 or gva:HMPREF0424_0577.
- PRPP + XAN => PPi + H+ + XMP in the cytosol. Xmp:Pyrophosphate Phosphoribosyltransferase (EC 2.4.2.22, 2.4.2.8), encoded by gvg:HMPREF0421_20441 or gvh:HMPREF9231_0433.
- H2O + ATP + L-Glutamine + XMP => PPi + AMP + L-Glutamate + 3 H+ + GMP in the cytosol. GMP synthase (EC 6.3.5.2), encoded by gvh:HMPREF9231_0973.
- H2O + XMP => Phosphate + Xanthosine in the cytosol. Xanthosine 5'-Phosphate Phosphohydrolase (EC 3.1.3.5), encoded by bih:BIP78_1623.
- Adenosine + H2O <=> Adenine + beta-D-Ribofuranose in the cytosol. N-Ribosyladenine Ribohydrolase (EC 3.2.2.1, 3.2.2.7), encoded by gva:HMPREF0424_1044 or gvh:HMPREF9231_1032 or gvg:HMPREF0421_21146 or gva:HMPREF0424_0577.
- H2O + AMP <=> alpha-D-Ribose 5-phosphate + Adenine in the cytosol. Amp Phosphoribohydrolase (EC 3.2.2.4), encoded by prag:EKN56_03970.
- PRPP + Adenine => PPi + AMP + H+ in the cytosol. ADENPRIBOSYLTRAN-RXN (EC 2.4.2.7, 2.4.2.8), encoded by syf:Synpcc7942_2454 or gvg:HMPREF0421_20441 or gvg:HMPREF0421_20854 or psl:Psta_3613.
- GTP + L-Aspartate + IMP => Adenylosuccinate + Phosphate + GDP + 2 H+ in the cytosol. ADENYLOSUCCINATE-SYNTHASE-RXN (EC 6.3.4.4), encoded by gvh:HMPREF9231_1337.
- Adenylosuccinate <=> AMP + Fumarate in the cytosol. 6-N-(1,2-dicarboxyethyl)AMP AMP-lyase (EC 4.3.2.2), encoded by gvg:HMPREF0421_20644.
- SAICAR <=> Fumarate + AICAR in the cytosol. 6-N-(1,2-Dicarboxyethyl)Amp Amp-Lyase (EC 4.3.2.2), encoded by gvg:HMPREF0421_20644.
- N-Formyl-GAR + H2O + ATP + L-Glutamine => ADP + Phosphate + L-Glutamate + H+ + 5'-Phosphoribosylformylglycinamidine in the cytosol. Phosphoribosylformylglycinamidine Synthase (EC 6.3.5.3), encoded by gvh:HMPREF9231_0694.
- 5'-Phosphoribosylformylglycinamidine + ATP <=> AIR + ADP + Phosphate + H+ in the cytosol. Phosphoribosylformylglycinamidine Cyclo-Ligase (EC 6.3.3.1), encoded by gva:HMPREF0424_1033 or erm:EYR00_11420 or clt:CM240_2724.
- ATP + H2CO3 + AIR => 5-phosphoribosyl-5-carboxyaminoimidazole + ADP + Phosphate + 2 H+ in the cytosol. 5-Amino-1-(5-Phospho-D-Ribosyl)Imidazole:Carbon-Dioxide Ligase (Adp-Forming) (EC 6.3.4.18), encoded by gvg:HMPREF0421_20882.
- XppppX + H2O => XMP + XTP + H+ in the cytosol. P1,P4-Bis(5'-nucleosyl)-tetraphosphate nucleotidohydrolase (EC 3.6.1.17), encoded by pas:Pars_2202.
- XTP + H2O => PPi + 2 H+ + XMP in the cytosol. XTP pyrophosphohydrolase (EC 3.6.1.-, 3.6.1.19, 3.6.1.66), encoded by gvh:HMPREF9231_1158 or cst:CLOST_0588.
- GppppG + H2O => GTP + GMP + H+ in the cytosol. Bis(5'-Nucleosyl)-Tetraphosphatase (Asymmetrical) (EC 3.6.1.17), encoded by pas:Pars_2202.
- GDP + trdrd <=> dGDP + H2O + trdox in the cytosol. 2'-Deoxyguanosine 5'-diphosphate:oxidized-thioredoxin (EC 1.17.4.1), encoded by gva:HMPREF0424_0176 or mev:Metev_0772 or gvg:HMPREF0421_21332 or jpo:G7058_09485.
- Phosphoenolpyruvate + H+ + dGDP <=> Pyruvate + dGTP in the cytosol. dATP:pyruvate O2-phosphotransferase (EC 2.7.1.40), encoded by gvh:HMPREF9231_0596.
- GDP + Phosphoenolpyruvate + H+ <=> Pyruvate + GTP in the cytosol. GTP:pyruvate 2-O-phosphotransferase (EC 2.7.1.40), encoded by gvh:HMPREF9231_0596.
- Phosphoenolpyruvate + H+ + dADP <=> dATP + Pyruvate in the cytosol. dATP:pyruvate 2-O-phosphotransferase (EC 2.7.1.40), encoded by gvh:HMPREF9231_0596.
- dGTP + H2O <=> Deoxyguanosine + H+ + Triphosphate in the cytosol. dGTP triphosphohydrolase (EC 3.1.5.1), encoded by gvg:HMPREF0421_20910.
- H2O + dGTP => PPi + 2 H+ + dGMP in the cytosol. 2'-Deoxyguanosine 5'-triphosphate diphosphohydrolase (EC 3.6.1.-, 3.6.1.19), encoded by gvh:HMPREF9231_1158 or cst:CLOST_0588.
- dGMP + H2O => Phosphate + Deoxyguanosine in the cytosol. 2'-Deoxyguanosine 5'-monophosphate phosphohydrolase (EC 3.1.3.5), encoded by bih:BIP78_1623.
- ATP + H+ + dGMP <=> ADP + dGDP in the cytosol. Dgmp Phosphotransferase (EC 2.7.4.12, 2.7.4.8), encoded by gvg:HMPREF0421_20760.
- ADP + trdrd <=> dADP + H2O + trdox in the cytosol. 2'-Deoxyadenosine 5'-diphosphate:oxidized-thioredoxin (EC 1.17.4.1), encoded by gva:HMPREF0424_0176 or mev:Metev_0772 or gvg:HMPREF0421_21332 or jpo:G7058_09485.
- ATP + H+ + dAMP <=> ADP + dADP in the cytosol. Atp:Damp Phosphotransferase (EC 2.7.4.11, 2.7.4.3), encoded by gvg:HMPREF0421_21262.
- APS + PPi => Sulfate + ATP in the cytosol. Sulfate Adenylyltransferase (EC 2.7.7.4), encoded by rpd:RPD_1153 or pmob:HG718_01310 or abq:ABAZ39_06030 or azt:TSH58p_03810 or rpe:RPE_1761 or gak:X907_0578.
- ATP + APS <=> 3-phosphoadenylylsulfate + ADP + H+ in the cytosol. Adenylylsulfate Kinase (EC 2.7.1.25), encoded by rpd:RPD_1153 or pmob:HG718_01310 or abq:ABAZ39_06030 or azt:TSH58p_03810 or rpe:RPE_1761 or gak:X907_0578.
- H2O + ATP => ADP + Phosphate + H+ in the cytosol. 3.6.4.9-RXN (EC 3.6.1.15, 3.6.1.3, 3.6.1.5), encoded by cmq:B840_02390 or son:SO_1689 or cki:Calkr_2296.
- 5-Amino-4-imidazolecarboxyamide + PRPP => AICAR + PPi + H+ in the cytosol. 1-(5'-Phosphoribosyl)-5-Amino-4-Imidazolecarboxamide:Pyrophosphate Phosphoribosyltransferase (EC 2.4.2.7), encoded by syf:Synpcc7942_2454 or gvg:HMPREF0421_20854 or psl:Psta_3613.
- H2O + AMP => Phosphate + Adenosine in the cytosol. 5'-Nucleotidase (EC 3.1.3.5), encoded by bih:BIP78_1623.
- dAMP + H2O => Deoxyadenosine + Phosphate in the cytosol. 2'-Deoxyadenosine 5'-monophosphate phosphohydrolase (EC 3.1.3.5), encoded by bih:BIP78_1623.
- ATP + GTP <=> Guanosine 5'-triphosphate,3'-diphosphate + AMP + 2 H+ in the cytosol. Gtp Diphosphokinase (EC 2.7.6.5), encoded by gvh:HMPREF9231_0928 or gvg:HMPREF0421_21112.
- H2O + Guanosine 5'-triphosphate,3'-diphosphate => Phosphate + H+ + Guanosine 3',5'-bis(diphosphate) in the cytosol. Guanosine-5'-Triphosphate,3'-Diphosphate Pyrophosphatase (EC 3.6.1.11, 3.6.1.40), encoded by gvg:HMPREF0421_20721.
- Guanosine 3',5'-bis(diphosphate) + H2O => PPi + GDP in the cytosol. Guanosine-3',5'-bis(diphosphate) 3'-pyrophosphohydrolase (EC 3.1.7.2), encoded by gvh:HMPREF9231_0928.
- ATP => cAMP + PPi + H+ in the cytosol. Adenylate Cyclase, Nucleus (EC 4.6.1.1), encoded by arp:NIES39_A07050 or aba:Acid345_2395 or lfs:HFV01_24045 or ter:Tery_3412.
- GTP => cGMP + PPi + H+ in the cytosol. Guanylate Cyclase, Nucleus (EC 4.6.1.1, 4.6.1.2), encoded by arp:NIES39_A07050 or aba:Acid345_2395 or lfs:HFV01_24045 or ter:Tery_3412.
- ATP + AMP + H+ <=> 2 ADP in the cytosol. Adenylokinase (EC 2.7.4.3), encoded by gvg:HMPREF0421_21262.
- 5'-Phosphoribosyl-4-carboxy-5-aminoimidazole + ATP + L-Aspartate => SAICAR + ADP + Phosphate + 2 H+ in the cytosol. Phosphoribosylaminoimidazole-Succinocarboxamide Synthetase (EC 6.3.2.6), encoded by gvh:HMPREF9231_0695.
- 5'-Phosphoribosyl-4-carboxy-5-aminoimidazole => 5-phosphoribosyl-5-carboxyaminoimidazole + H+ in the cytosol. 5-carboxyamino-1-(5-phospho-D-ribosyl)imidazole carboxymutase (EC 5.4.99.18), encoded by gvg:HMPREF0421_20883.
- dITP + H2O => dIMP + PPi + 2 H+ in the cytosol. 2'-Deoxyinosine-5'-triphosphate pyrophosphohydrolase (EC 3.6.1.-, 3.6.1.19), encoded by gvh:HMPREF9231_1158 or cst:CLOST_0588.
- H2O + GTP => PPi + 2 H+ + GMP in the cytosol. GTP diphosphohydrolase (diphosphate-forming) (EC 3.6.1.19, 3.6.1.8), encoded by gvh:HMPREF9231_1158 or cst:CLOST_0588.
- ITP + H2O => PPi + 2 H+ + IMP in the cytosol. Inosine 5'-triphosphate pyrophosphohydrolase (EC 3.6.1.-, 3.6.1.19, 3.6.1.8), encoded by gvh:HMPREF9231_1158 or cst:CLOST_0588.
- ATP + APS => Sulfate + H+ + AppppA in the cytosol. APS:ATP adenylyltransferase (EC 2.7.7.53), encoded by sta:STHERM_c10710.
- AppppA + H2O <=> AMP + ATP + H+ in the cytosol. P1,P4-Bis(5'-Adenosyl)-Tetraphosphate Adenylohydrolase (EC 3.6.1.17, 3.6.1.61), encoded by pas:Pars_2202.
- ATP + ADP => Phosphate + H+ + AppppA in the cytosol. ADP:ATP adenylyltransferase (EC 2.7.7.53), encoded by sta:STHERM_c10710.